A KEGG organism pathway
Organism: Lactobacillus acidophilus NCFM (Prokaryotes > Bacteria > Bacilli > Lactobacillus)
The steps and any description are KEGG's general ones. This genome's genes are matched to them by orthology.

## Reactions
  Succinate semialdehyde => Succinate. Succinate semialdehyde + NAD+ + H2O <=> Succinate + NADH + H+ (R00713, EC 1.2.1.16). Catalysed by succinate-semialdehyde dehydrogenase / glutarate-semialdehyde dehydrogenase: ssdh (LBA1632).
  Succinate semialdehyde => Succinate. Succinate semialdehyde + NADP+ + H2O <=> Succinate + NADPH + H+ (R00714, EC 1.2.1.16, 1.2.1.79). Catalysed by succinate-semialdehyde dehydrogenase / glutarate-semialdehyde dehydrogenase: ssdh.
  3,4-Dihydroxyphenylethyleneglycol <=> 3,4-Dihydroxymandelaldehyde. 3,4-Dihydroxyphenylethyleneglycol + NAD+ <=> 3,4-Dihydroxymandelaldehyde + NADH + H+ (R04880, EC 1.1.1.1). Catalysed by acetaldehyde dehydrogenase / alcohol dehydrogenase: adhE (LBA0461).

This pathway is Tyrosine metabolism - Lactobacillus acidophilus NCFM.
KEGG pathway lac00350
Class: Metabolism > Amino acid metabolism
